Pyrimidine synthesis in Prevotella pallens ATCC 700821
Subsystem of Prevotella_pallens_ATCC_700821 (opencobra/cobratoolbox), a genome-scale metabolic model of Prevotella pallens ATCC 700821. It holds 14 reactions and 16 genes.

- H2O + 2 ATP + Bicarbonate + L-glutamine → 2 H+ + L-glutamate(1-) + 2 ADP + phosphate + Carbamoyl phosphate in the cytosol. carbamoyl-phosphate synthase (glutamine-hydrolysing) (EC 6.3.5.5), encoded by 997353.4.peg.1462 or 997353.4.peg.1463.
- Carbamoyl phosphate + L-aspartate(1-) → H+ + phosphate + N-Carbamoyl-L-aspartate in the cytosol. aspartate carbamoyltransferase (EC 2.1.3.2), encoded by 997353.4.peg.2423.
- H2O + (S)-dihydroorotate ⇌ H+ + N-Carbamoyl-L-aspartate in the cytosol. dihydroorotase (EC 3.5.2.3), encoded by 997353.4.peg.2103.
- H2O + ATP + L-glutamine + UTP → 2 H+ + L-glutamate(1-) + ADP + phosphate + CTP in the cytosol. CTP synthase (glutamine) (EC 6.3.4.2), encoded by 997353.4.peg.1415.
- Ubiquinone-8 + (S)-dihydroorotate → Ubiquinol-8 + Orotate in the cytosol. dihydoorotic acid dehydrogenase (quinone8), encoded by 997353.4.peg.1583 or 997353.4.peg.1584.
- 5-Phospho-alpha-D-ribose 1-diphosphate + Orotate → Diphosphate + Orotidine 5'-phosphate in the cytosol. Orotidine-5'-phosphate pyrophosphate phosphoribosyltransferase, encoded by 997353.4.peg.7.
- H+ + Orotidine 5'-phosphate → CO2 + UMP in the cytosol. orotidine-5'-phosphate decarboxylase (EC 4.1.1.23), encoded by 997353.4.peg.1047.
- Menaquinone 8 + (S)-dihydroorotate → Menaquinol 8 + Orotate in the cytosol. dihydroorotic acid (menaquinone-8), encoded by 997353.4.peg.1583 or 997353.4.peg.1584.
- GTP + Thymidine → H+ + GDP + dTMP in the cytosol. thymidine kinase GTPThymidine, no gene assigned.
- ATP + Uridine → H+ + ADP + UMP in the cytosol. uridine kinase (ATP:Uridine) (EC 2.7.1.213, 2.7.1.48), encoded by g.28900.CDS.707 or g.28900.CDS.1594.
- GTP + Uridine → H+ + UMP + GDP in the cytosol. uridine kinase (GTP:Uridine) (EC 2.7.1.48), encoded by g.28900.CDS.707 or g.28900.CDS.1594.
- Uridine + ITP(3-) → H+ + UMP + IDP(3-) in the cytosol. Uridine kinase (ITP:Uridine) (EC 2.7.1.48), encoded by g.28900.CDS.707 or g.28900.CDS.1594.
- dTTP + Uridine → H+ + UMP + dTDP in the cytosol. uridine kinase (dTTP:Uridine), no gene assigned.
- alpha-D-Ribose 5-phosphate + uracil ⇌ H2O + Pseudouridine 5-phosphate in the cytosol. yUMP synthetase, encoded by (g.28900.CDS.1259 and g.28900.CDS.463) or unknown genes and g.28900.CDS.451 and g.28900.CDS.216 and g.28900.CDS.1090).